I46 (AGStecher/OMM12-Resource): 2'-deoxy-alpha-D-ribose 1-phosphate degradation
Organism: [Clostridium] innocuum
6 reactions and 4 genes.

1. D-Ribose 1,5-phosphomutase, EC 5.4.2.7, 2.7.5.6
   Ribose 1-phosphate ⇌ ribose-5-phosphate  (cytosol)
   Genes: QQR24911_1 or QQR25685_1
   MetaNetX MNXR106810

2. butanal:NAD+ oxidoreductase (CoA-acylating), EC 1.2.1.10
   NAD + CoA + Butanal ⇌ H+ + NADH + Butyryl-CoA  (cytosol)
   KEGG R01172; MetaNetX MNXR96320

3. 2-Deoxy-D-ribose 1-phosphate 1,5-phosphomutase, EC 5.4.2.7, 2.7.5.6
   deoxyribose-1-phosphate ⇌ deoxyribose-5-phosphate  (cytosol)
   Genes: QQR25685_1
   KEGG R02749; MetaNetX MNXR103116

4. 2-deoxy-D-ribose-5-phosphate acetaldehyde-lyase (D-glyceraldehyde-3-phosphate-forming), EC 4.1.2.4
   deoxyribose-5-phosphate ⇌ Acetaldehyde + Glyceraldehyde3-phosphate  (cytosol)
   Genes: QQR25169_1 or QQR25883_1
   KEGG R01066; MetaNetX MNXR97787

5. acetaldehyde:NAD+ oxidoreductase (CoA-acetylating), EC 1.2.1.10
   NAD + CoA + Acetaldehyde ⇌ H+ + NADH + Acetyl-CoA  (cytosol)
   KEGG R00228; MetaNetX MNXR95210

6. D-Ribose 1,5-phosphomutase, EC 5.4.2.7, 2.7.5.6
   Ribose 1-phosphate ⇌ alpha-D-Ribose 5-phosphate  (cytosol)
   Genes: QQR24911_1 or QQR25685_1